Pathway: Streptomycin biosynthesis - Mesomycoplasma hyorhinis SK76
KEGG pathway mhs00521
Organism: Mesomycoplasma hyorhinis SK76 (Prokaryotes > Bacteria > Mycoplasmatota > Mesomycoplasma)
Derived from the reference map by orthology, which does not show that the pathway is active here.
Class: Metabolism > Biosynthesis of other secondary metabolites

Streptomycin is an aminocyclitol-aminoglycoside antibiotic produced by Streptomyces griseus. Streptomycin consists of aminocyclitol (streptidine), 6-deoxyhexose (streptose), and N-methyl-L-glucosamine moieties, which are formed by independent biosynthetic pathways. All of the moieties are derived from D-glucose. The streptidine moiety is synthesized via myo-inositol, which is then oxidized at C-1 and transaminated to give scyllo-inosamine. After phosphorylation, the compound is transamidinated by arginine. The same procedure is repeated at the C-3 position. The streptose moiety is made from D-glucose via a dTDP-glucose pathway. The exact biosynthetic route for the N-methyl-L-glucosamine moiety is unknown, though the biosynthetic gene cluster have been proposed.

Reactions
  D-Glucose => D-Glucose 6-phosphate. ATP + D-Glucose <=> ADP + D-Glucose 6-phosphate (R00299, EC 2.7.1.2). Catalysed by glucokinase: MOS_190.
